One subsystem of bg11-EX_photon_e:127.48-control_30Context_Model (extrevaro/e-merlin), a genome-scale metabolic model of an organism or community that the file does not name: 5 reactions and 3 genes.
The model file names no subsystems; reactions are grouped by the subsystem or pathway that their identifiers have in BiGG, VMH, KEGG or MetaCyc, so a group may be only a fragment of its pathway.

1. Adenosylhomocysteinase, EC 3.3.1.1
   H2O + S-Adenosyl-L-homocysteine -> Adenosine + L-Homocysteine  (cytosol)
   Genes: SGL_RS09665

2. Methionine synthase, EC 2.1.1.13
   L-Homocysteine + 5-Methyltetrahydrofolate -> H+ + L-Methionine + 5,6,7,8-Tetrahydrofolate  (cytosol)
   Genes: SGL_RS14710

3. Methionine adenosyltransferase, EC 2.5.1.6
   H2O + ATP C10H12N5O13P3 + L-Methionine -> Diphosphate + Phosphate + S-Adenosyl-L-methionine  (cytosol)
   Genes: SGL_RS03470

4. Homoserine O trans acetylase, EC 2.3.1.31
   Acetyl-CoA + L-Homoserine -> Coenzyme A + O Acetyl L homoserine C6H11NO4  (cytosol)

5. O acetylhomoserine  thiol  lyase, EC 2.5.1.49
   Hydrogen sulfide + O Acetyl L homoserine C6H11NO4 -> H+ + Acetate + L-Homocysteine  (cytosol)

Genes: SGL_RS09665, SGL_RS03470, SGL_RS14710

Subsystem: Methionine Metabolism